GCF_964250425.1 (pascalaldo/bigg_models_data): Lysine biosynthesis
Organism: an organism or community that the file does not name
4 reactions and 3 genes.
The model file names no subsystems; reactions are grouped by the subsystem or pathway that their identifiers have in BiGG, VMH, KEGG or MetaCyc, so a group may be only a fragment of its pathway.

1. Dihydrodipicolinate reductase (NADH) reversible, EC 1.3.1.26
   2,3-Dihydrodipicolinate + H+ + NADH -> NAD+ + 2,3,4,5-Tetrahydrodipicolinate  (cytosol)
   Genes: CLOINNGCF_964250425_04115

2. L-2,3,4,5-tetrahydrodipicolinate N2-acetyltransferase, EC 2.3.1.-, 2.3.1.89
   Acetyl-CoA + H2O + 2,3,4,5-Tetrahydrodipicolinate <-> CoA + N-Acetyl-L-2-amino-6-oxopimelate  (cytosol)
   Genes: CLOINNGCF_964250425_04120

3. E N-acetyl-L,L-diaminopimelate aminotransferase, EC 2.6.1.-
   L-Glutamate + N-Acetyl-L-2-amino-6-oxopimelate <-> 2-Oxoglutarate + N6-Acetyl-LL-2,6-diaminoheptanedioate  (cytosol)

4. N-acetyl-L,L-diaminopimelate deacetylase, EC 3.5.1.47
   H2O + N6-Acetyl-LL-2,6-diaminoheptanedioate <-> LL-2,6-Diaminoheptanedioate + Acetate  (cytosol)
   Genes: CLOINNGCF_964250425_04090

Genes: CLOINNGCF_964250425_04090, CLOINNGCF_964250425_04115, CLOINNGCF_964250425_04120